One subsystem of AGORA2 Salmonella enterica subsp enterica serovar Enteritidis str CDC 2010K 1018, a genome-scale metabolic model of Salmonella enterica subsp enterica serovar Enteritidis str CDC 2010K 1018, version 2.01: 15 reactions and 9 genes.

- Glyceraldehyde 3-phosphate + H+ + Pyruvate -> CO2 + 1-deoxy-D-xylulose 5-phosphate in the cytosol. 1-deoxy-D-xylulose 5-phosphate synthase (EC 4.1.3.37), encoded by 885381.3.1355.peg.
- 1-deoxy-D-xylulose 5-phosphate + H+ + NADPH <-> 2-C-methyl-D-erythritol 4-phosphate + NADP+ in the cytosol. 1-deoxy-D-xylulose reductoisomerase, reversible (EC 1.1.1.267), encoded by SEEE1018_RS32325.
- 2-C-methyl-D-erythritol 4-phosphate + CTP + H+ -> 4-(cytidine 5-diphospho)-2-C-methyl-D-erythritol + Diphosphate in the cytosol. 2-C-methyl-D-erythritol 4-phosphate cytidylyltransferase (EC 2.7.7.60), encoded by SEEE1018_RS45440.
- 4-(cytidine 5-diphospho)-2-C-methyl-D-erythritol + ATP -> 2-phospho-4-(cytidine 5-diphospho)-2-C-methyl-D-erythritol + ADP + H+ in the cytosol. 4-(cytidine 5-diphospho)-2-C-methyl-D-erythritol kinase (EC 2.7.1.148), encoded by SEEE1018_RS35760.
- 2-phospho-4-(cytidine 5-diphospho)-2-C-methyl-D-erythritol -> 2-C-methyl-D-erythritol 2,4-cyclodiphosphate + CMP in the cytosol. 2-C-methyl-D-erythritol 2,4-cyclodiphosphate synthase (EC 4.6.1.12), encoded by SEEE1018_RS45445.
- 2-C-methyl-D-erythritol 2,4-cyclodiphosphate + NADH -> 1-hydroxy-2-methyl-2-(E)-butenyl 4-diphosphate + H2O + NAD+ in the cytosol. 2C-methyl-D-erythritol 2,4 cyclodiphosphate dehydratase (EC 1.17.7.1), encoded by SEEE1018_RS43230.
- 1-hydroxy-2-methyl-2-(E)-butenyl 4-diphosphate + H+ + NADH -> Dimethylallyl diphosphate + H2O + NAD+ in the cytosol. 1-hydroxy-2-methyl-2-(E)-butenyl 4-diphosphate reductase (dmpp) (EC 1.17.1.2), encoded by SEEE1018_RS25390.
- 1-hydroxy-2-methyl-2-(E)-butenyl 4-diphosphate + H+ + NADPH <-> Dimethylallyl diphosphate + H2O + NADP+ in the cytosol. 4-hydroxy-3-methylbut-2-enyl diphosphate reductase (NADP), reversible (EC 1.17.1.2), encoded by SEEE1018_RS25390.
- 1-hydroxy-2-methyl-2-(E)-butenyl 4-diphosphate + H+ + NADH -> H2O + Isopentenyl diphosphate + NAD+ in the cytosol. 1-hydroxy-2-methyl-2-(E)-butenyl 4-diphosphate reductase (ipdp) (EC 1.17.1.2), encoded by SEEE1018_RS25390.
- 2-trans,6-trans,10-trans-geranylgeranyl diphosphate(3-) + Isopentenyl diphosphate -> all-trans-Pentaprenyl diphosphate + Diphosphate in the cytosol. geranylgeranyltranstransferase (EC 2.5.1.81), encoded by SEEE1018_RS43570.
- Isopentenyl diphosphate + all-trans-Pentaprenyl diphosphate -> all-trans-Hexaprenyl diphosphate + Diphosphate in the cytosol. trans-pentaprenyltranstransferase (EC 2.5.1.90), encoded by SEEE1018_RS43570.
- all-trans-Hexaprenyl diphosphate + Isopentenyl diphosphate -> all-trans-Heptaprenyl diphosphate + Diphosphate in the cytosol. trans-hexaprenyltranstransferase (EC 2.5.1.30), encoded by SEEE1018_RS43570.
- all-trans-Heptaprenyl diphosphate + Isopentenyl diphosphate -> all-trans-Octaprenyl diphosphate + Diphosphate in the cytosol. all-trans-Heptaprenyltransferase (EC 2.5.1.90), encoded by SEEE1018_RS43570.
- 1-hydroxy-2-methyl-2-(E)-butenyl 4-diphosphate + H+ + NADPH -> H2O + Isopentenyl diphosphate + NADP+ in the cytosol. isopentenyl-diphosphateNAD(P)+ oxidoreductase (EC 1.17.1.2), encoded by SEEE1018_RS25390.
- 4-hydroxybenzoate + all-trans-Nonaprenyl diphosphate; solanesyl diphosphate <-> Nonaprenyl-4-hydroxybenzoate + Diphosphate in the cytosol. solanesyl-diphosphate:4-hydroxybenzoate nonaprenyltransferase, encoded by SEEE1018_RS41165.

Genes: SEEE1018_RS35760, SEEE1018_RS25390, SEEE1018_RS32325, 885381.3.1355.peg, SEEE1018_RS43570, SEEE1018_RS43230, SEEE1018_RS45445, SEEE1018_RS45440, SEEE1018_RS41165

Subsystem: Terpenoid backbone biosynthesis